Nucleotide metabolism - Aestuarium zhoushanense
KEGG pathway rbz01232
Organism: Aestuarium zhoushanense (Prokaryotes > Bacteria > Alphaproteobacteria > Aestuarium)
Projected from a reference pathway through KEGG orthologs, so not all of it need apply to this organism.
Class: Pathway map

[Guanine ribonucleotide biosynthesis, IMP => GDP,GTP (module M00050, complete in this genome)]
(1) IMP => Xanthosine 5'-phosphate. IMP + NAD+ + H2O <=> Xanthosine 5'-phosphate + NADH + H+ (R01130, EC 1.1.1.205). Catalysed by IMP dehydrogenase: B9057_06625.
(2) Xanthosine 5'-phosphate => GMP. ATP + Xanthosine 5'-phosphate + Ammonia <=> AMP + Diphosphate + GMP (R01230, EC 6.3.5.2). Catalysed by GMP synthase (glutamine-hydrolysing): B9057_06860. Alternatively: ATP + Xanthosine 5'-phosphate + L-Glutamine + H2O <=> AMP + Diphosphate + GMP + L-Glutamate (R01231, EC 6.3.5.2). Catalysed by GMP synthase (glutamine-hydrolysing): B9057_06860.
(3) GMP <=> GDP. ATP + GMP <=> ADP + GDP (R00332, EC 2.7.4.8). Catalysed by guanylate kinase: B9057_07025.
(4) GDP <=> GTP. ATP + GDP <=> ADP + GTP (R00330, EC 2.7.4.6). Catalysed by nucleoside-diphosphate kinase: B9057_08305.

[Pyrimidine ribonucleotide biosynthesis, UMP => UDP/UTP,CDP/CTP (module M00052, complete in this genome)]
(1) UMP <=> UDP. ATP + UMP <=> ADP + UDP (R00158, EC 2.7.4.22). Catalysed by uridylate kinase: B9057_06520.
(2) UDP <=> UTP. ATP + UDP <=> ADP + UTP (R00156, EC 2.7.4.6). Catalysed by nucleoside-diphosphate kinase: B9057_08305.
(3) UTP => CTP. ATP + UTP + Ammonia <=> ADP + Orthophosphate + CTP (R00571, EC 6.3.4.2). Catalysed by CTP synthase: B9057_10835. Alternatively: ATP + UTP + L-Glutamine + H2O <=> ADP + Orthophosphate + CTP + L-Glutamate (R00573, EC 6.3.4.2). Catalysed by CTP synthase: B9057_10835.
(4) CTP <=> CDP. ATP + CDP <=> ADP + CTP (R00570, EC 2.7.4.6). Catalysed by nucleoside-diphosphate kinase: B9057_08305.

[Adenine ribonucleotide degradation, AMP => Urate (module M00958, complete in this genome)]
(1) AMP => IMP. Reaction R00181. No gene is listed for this step.
(2) IMP => Inosine. IMP + H2O <=> Inosine + Orthophosphate (R01126, EC 3.1.3.5). Catalysed by 5'/3'-nucleotidase: B9057_08665; 5'-nucleotidase / UDP-sugar diphosphatase: B9057_09385.
(3) From the substrate of step 1: AMP => Adenosine. AMP + H2O <=> Adenosine + Orthophosphate (R00183, EC 3.1.3.5). Catalysed by 5'/3'-nucleotidase: B9057_08665; 5'-nucleotidase / UDP-sugar diphosphatase: B9057_09385.
(4) Adenosine => Inosine. Adenosine + H2O <=> Inosine + Ammonia (R01560, EC 3.5.4.4). Catalysed by adenosine deaminase: B9057_09490; purine-nucleoside/S-methyl-5'-thioadenosine phosphorylase / adenosine deaminase: B9057_04430.
(5) Inosine <=> Hypoxanthine. Inosine + Orthophosphate <=> Hypoxanthine + alpha-D-Ribose 1-phosphate (R01863, EC 2.4.2.1). Catalysed by purine-nucleoside phosphorylase: B9057_02240; purine-nucleoside phosphorylase: B9057_00650; purine-nucleoside/S-methyl-5'-thioadenosine phosphorylase / adenosine deaminase: B9057_04430.
(6) Hypoxanthine => Xanthine. Hypoxanthine + NAD+ + H2O <=> Xanthine + NADH + H+ (R01768, EC 1.17.1.4). Catalysed by xanthine dehydrogenase small subunit: B9057_02470; xanthine dehydrogenase large subunit: B9057_02465.
(7) Xanthine => Urate. Xanthine + NAD+ + H2O <=> Urate + NADH + H+ (R02103, EC 1.17.1.4). Catalysed by xanthine dehydrogenase small subunit: B9057_02470; xanthine dehydrogenase large subunit: B9057_02465.

[Adenine ribonucleotide biosynthesis, IMP => ADP,ATP (module M00049, complete in this genome)]
(1) IMP => N6-(1,2-Dicarboxyethyl)-AMP. GTP + IMP + L-Aspartate <=> GDP + Orthophosphate + N6-(1,2-Dicarboxyethyl)-AMP (R01135, EC 6.3.4.4). Catalysed by adenylosuccinate synthase: B9057_10825.
(2) N6-(1,2-Dicarboxyethyl)-AMP => AMP. N6-(1,2-Dicarboxyethyl)-AMP <=> Fumarate + AMP (R01083, EC 4.3.2.2). Catalysed by adenylosuccinate lyase: B9057_05475.
(3) AMP <=> ADP. ATP + AMP <=> 2 ADP (R00127, EC 2.7.4.3). Catalysed by adenylate kinase: B9057_01095.
(4) ADP <=> ATP. ATP + NDP <=> ADP + Nucleoside triphosphate (R00331, EC 2.7.4.6). Catalysed by nucleoside-diphosphate kinase: B9057_08305.

[Guanine ribonucleotide degradation, GMP => Urate (module M00959, complete in this genome)]
(1) GMP => Guanosine. GMP + H2O <=> Guanosine + Orthophosphate (R01227, EC 3.1.3.5). Catalysed by 5'/3'-nucleotidase: B9057_08665; 5'-nucleotidase / UDP-sugar diphosphatase: B9057_09385.
(2) Guanosine <=> Guanine. Guanosine + Orthophosphate <=> Guanine + alpha-D-Ribose 1-phosphate (R02147, EC 2.4.2.1). Catalysed by purine-nucleoside phosphorylase: B9057_02240; purine-nucleoside phosphorylase: B9057_00650; purine-nucleoside/S-methyl-5'-thioadenosine phosphorylase / adenosine deaminase: B9057_04430.
(3) Guanine => Xanthine. Guanine + H2O <=> Xanthine + Ammonia (R01676, EC 3.5.4.3). Catalysed by guanine deaminase: B9057_04845.
(4) Xanthine => Urate. Reaction R02103 (B9057_02470, B9057_02465), as in step 7 of module M00958.

[Deoxyribonucleotide biosynthesis, ADP/GDP/CDP/UDP => dATP/dGTP/dCTP/dUTP (module M00053, partly present)]
(1) ADP => dADP. dADP + Thioredoxin disulfide + H2O <=> Thioredoxin + ADP (R02017, EC 1.17.4.1). Catalysed by ribonucleoside-diphosphate reductase alpha chain: B9057_02510, B9057_06170.
(2) dADP <=> dATP. ATP + dADP <=> ADP + dATP (R01137, EC 2.7.4.6). Catalysed by nucleoside-diphosphate kinase: B9057_08305.
(3) New starting compound: GDP => dGDP. dGDP + Thioredoxin disulfide + H2O <=> GDP + Thioredoxin (R02019, EC 1.17.4.1). Catalysed by ribonucleoside-diphosphate reductase alpha chain: B9057_02510, B9057_06170.
(4) dGDP <=> dGTP. ATP + dGDP <=> ADP + dGTP (R01857, EC 2.7.4.6). Catalysed by nucleoside-diphosphate kinase: B9057_08305.
(5) New starting compound: CDP => dCDP. dCDP + Thioredoxin disulfide + H2O <=> Thioredoxin + CDP (R02024, EC 1.17.4.1). Catalysed by ribonucleoside-diphosphate reductase alpha chain: B9057_02510, B9057_06170.
(6) dCDP <=> dCTP. ATP + dCDP <=> ADP + dCTP (R02326, EC 2.7.4.6). Catalysed by nucleoside-diphosphate kinase: B9057_08305.
(7) New starting compound: UDP <=> dUDP. dUDP + Thioredoxin disulfide + H2O <=> Thioredoxin + UDP (R02018, EC 1.17.4.1). Catalysed by ribonucleoside-diphosphate reductase alpha chain: B9057_02510, B9057_06170.
(8) dUDP <=> dUTP. ATP + dUDP <=> ADP + dUTP (R02331, EC 2.7.4.6). Catalysed by nucleoside-diphosphate kinase: B9057_08305.

[Pyrimidine deoxyribonucleotide biosynthesis, UDP => dTTP (module M00938, partly present)]
(1) UDP <=> dUDP. Reaction R02018 (B9057_02510, B9057_06170), as in step 7 of module M00053.
(2) dUDP <=> dUTP. Reaction R02331 (B9057_08305), as in step 8 of module M00053.
(3) dUTP => dUMP. dUTP + H2O <=> dUMP + Diphosphate (R02100, EC 3.6.1.23). Catalysed by dUTP diphosphatase: B9057_02375.
(4) dUMP => dTMP. 5,10-Methylenetetrahydrofolate + dUMP + NADPH + H+ <=> Tetrahydrofolate + dTMP + NADP+ (R06613, EC 2.1.1.148). Catalysed by thymidylate synthase (FAD): B9057_05120.
(5) dTMP => dTDP. ATP + dTMP <=> ADP + dTDP (R02094, EC 2.7.4.9). Catalysed by dTMP kinase: B9057_03765.
(6) dTDP <=> dTTP. ATP + dTDP <=> ADP + dTTP (R02093, EC 2.7.4.6). Catalysed by nucleoside-diphosphate kinase: B9057_08305.

[Further reactions]
- AMP => Adenine. AMP + H2O <=> Adenine + D-Ribose 5-phosphate (R00182, EC 3.2.2.4). Catalysed by AMP nucleosidase: B9057_13280.
- Adenine <=> AMP. AMP + Diphosphate <=> Adenine + 5-Phospho-alpha-D-ribose 1-diphosphate (R00190, EC 2.4.2.7). Catalysed by adenine phosphoribosyltransferase: B9057_01855.
- Adenine => Hypoxanthine. Adenine + H2O <=> Hypoxanthine + Ammonia (R01244, EC 3.5.4.2). Catalysed by adenine deaminase: B9057_09850.
- Hypoxanthine => IMP. IMP + Diphosphate <=> Hypoxanthine + 5-Phospho-alpha-D-ribose 1-diphosphate (R01132, EC 2.4.2.8). Catalysed by hypoxanthine phosphoribosyltransferase: B9057_06900.
- dGTP => Deoxyguanosine. dGTP + H2O <=> Deoxyguanosine + Triphosphate (R01856, EC 3.1.5.1). Catalysed by dGTPase: B9057_08125.
- dGMP => Deoxyguanosine. dGMP + H2O <=> Deoxyguanosine + Orthophosphate (R01968, EC 3.1.3.5, 3.1.3.89). Catalysed by 5'/3'-nucleotidase: B9057_08665; 5'-nucleotidase: B9057_13950; 5'-nucleotidase / UDP-sugar diphosphatase: B9057_09385.
- Deoxyguanosine <=> Guanine. Deoxyguanosine + Orthophosphate <=> Guanine + 2-Deoxy-D-ribose 1-phosphate (R01969, EC 2.4.2.1). Catalysed by purine-nucleoside phosphorylase: B9057_02240; purine-nucleoside phosphorylase: B9057_00650.
- Guanine => GMP. GMP + Diphosphate <=> Guanine + 5-Phospho-alpha-D-ribose 1-diphosphate (R01229, EC 2.4.2.22, 2.4.2.8). Catalysed by hypoxanthine phosphoribosyltransferase: B9057_06900; xanthine phosphoribosyltransferase: B9057_05895.
- dGMP <=> dGDP. ATP + dGMP <=> ADP + dGDP (R02090, EC 2.7.4.8). Catalysed by guanylate kinase: B9057_07025.
- Uracil => UMP. UMP + Diphosphate <=> Uracil + 5-Phospho-alpha-D-ribose 1-diphosphate (R00966, EC 2.4.2.9). Catalysed by uracil phosphoribosyltransferase: B9057_09485.
- UMP => Uridine. UMP + H2O <=> Uridine + Orthophosphate (R00963, EC 3.1.3.5). Catalysed by 5'/3'-nucleotidase: B9057_08665; 5'-nucleotidase / UDP-sugar diphosphatase: B9057_09385.
- CMP => Cytidine. CMP + H2O <=> Cytidine + Orthophosphate (R00511, EC 3.1.3.5). Catalysed by 5'/3'-nucleotidase: B9057_08665; 5'-nucleotidase / UDP-sugar diphosphatase: B9057_09385.
- CMP <=> CDP. ATP + CMP <=> ADP + CDP (R00512, EC 2.7.4.25). Catalysed by CMP/dCMP kinase: B9057_00640.
- Cytidine => Uridine. Cytidine + H2O <=> Uridine + Ammonia (R01878, EC 3.5.4.5). Catalysed by cytidine deaminase: B9057_09505.
- dUMP => dUDP. ATP + dUMP <=> ADP + dUDP (R02098, EC 2.7.4.9). Catalysed by dTMP kinase: B9057_03765.
- dUMP => Deoxyuridine. dUMP + H2O <=> Deoxyuridine + Orthophosphate (R02102, EC 3.1.3.5, 3.1.3.89). Catalysed by 5'/3'-nucleotidase: B9057_08665; 5'-nucleotidase: B9057_13950; 5'-nucleotidase / UDP-sugar diphosphatase: B9057_09385.
- Deoxyuridine => dUMP. ATP + Deoxyuridine <=> ADP + dUMP (R02099, EC 2.7.1.21). Catalysed by thymidine kinase: B9057_01495.
- dCMP => Deoxycytidine. dCMP + H2O <=> Deoxycytidine + Orthophosphate (R01664, EC 3.1.3.5, 3.1.3.89). Catalysed by 5'/3'-nucleotidase: B9057_08665; 5'-nucleotidase: B9057_13950; 5'-nucleotidase / UDP-sugar diphosphatase: B9057_09385.
- dCMP <=> dCDP. ATP + dCMP <=> ADP + dCDP (R01665, EC 2.7.4.25). Catalysed by CMP/dCMP kinase: B9057_00640.
- Deoxycytidine => Deoxyuridine. Deoxycytidine + H2O <=> Deoxyuridine + Ammonia (R02485, EC 3.5.4.5). Catalysed by cytidine deaminase: B9057_09505.
- dCTP => dUTP. dCTP + H2O <=> dUTP + Ammonia (R02325, EC 3.5.4.13). Catalysed by dCTP deaminase: B9057_08075.
- dTMP => Thymidine. dTMP + H2O <=> Thymidine + Orthophosphate (R01569, EC 3.1.3.5, 3.1.3.89). Catalysed by 5'/3'-nucleotidase: B9057_08665; 5'-nucleotidase: B9057_13950; 5'-nucleotidase / UDP-sugar diphosphatase: B9057_09385.
- Thymidine => dTMP. ATP + Thymidine <=> ADP + dTMP (R01567, EC 2.7.1.21). Catalysed by thymidine kinase: B9057_01495.
- Thymidine <=> Thymine. Thymidine + Orthophosphate <=> Thymine + 2-Deoxy-D-ribose 1-phosphate (R01570, EC 2.4.2.4). Catalysed by thymidine phosphorylase: B9057_09500, B9057_16100.
- dTTP => dTMP. dTTP + H2O <=> dTMP + Diphosphate (R11323, EC 3.6.1.9, 3.6.1.-). Catalysed by nucleoside triphosphate diphosphatase: B9057_08405; nucleoside triphosphate pyrophosphatase: B9057_01960, B9057_13840.
- Adenosine <=> Adenine. Adenosine + Orthophosphate <=> Adenine + alpha-D-Ribose 1-phosphate (R01561, EC 2.4.2.1). Catalysed by purine-nucleoside phosphorylase: B9057_02240; purine-nucleoside phosphorylase: B9057_00650; purine-nucleoside/S-methyl-5'-thioadenosine phosphorylase / adenosine deaminase: B9057_04430.
- Xanthine => Xanthosine 5'-phosphate. Xanthosine 5'-phosphate + Diphosphate <=> Xanthine + 5-Phospho-alpha-D-ribose 1-diphosphate (R02142, EC 2.4.2.22, 2.4.2.8). Catalysed by hypoxanthine phosphoribosyltransferase: B9057_06900; xanthine phosphoribosyltransferase: B9057_05895.
- Xanthosine 5'-phosphate => Xanthosine. Xanthosine 5'-phosphate + H2O <=> Xanthosine + Orthophosphate (R02719, EC 3.1.3.5). Catalysed by 5'/3'-nucleotidase: B9057_08665; 5'-nucleotidase / UDP-sugar diphosphatase: B9057_09385.
- Xanthosine <=> Xanthine. Xanthosine + Orthophosphate <=> Xanthine + alpha-D-Ribose 1-phosphate (R02297, EC 2.4.2.1). Catalysed by purine-nucleoside phosphorylase: B9057_02240; purine-nucleoside phosphorylase: B9057_00650.
- ATP => AMP. ATP + H2O <=> AMP + Diphosphate (R00087, EC 3.6.1.9). Catalysed by nucleoside triphosphate diphosphatase: B9057_08405.
- GTP => GMP. GTP + H2O <=> GMP + Diphosphate (R00426, EC 3.6.1.9). Catalysed by nucleoside triphosphate diphosphatase: B9057_08405.
- UTP => UMP. UTP + H2O <=> UMP + Diphosphate (R00662, EC 3.6.1.9, 3.6.1.-). Catalysed by nucleoside triphosphate diphosphatase: B9057_08405; nucleoside triphosphate pyrophosphatase: B9057_01960, B9057_13840.
- CTP => CMP. CTP + H2O <=> CMP + Diphosphate (R00515, EC 3.6.1.9, 3.6.1.-). Catalysed by nucleoside triphosphate diphosphatase: B9057_08405; nucleoside triphosphate pyrophosphatase: B9057_01960, B9057_13840.
- XTP => Xanthosine 5'-phosphate. XTP + H2O <=> Xanthosine 5'-phosphate + Diphosphate (R02720, EC 3.6.1.66). Catalysed by XTP/dITP diphosphohydrolase: B9057_13795.
- dIDP <=> dITP. ATP + dIDP <=> ADP + dITP (R03530, EC 2.7.4.6). Catalysed by nucleoside-diphosphate kinase: B9057_08305.
- dITP => 2'-Deoxyinosine 5'-phosphate. dITP + H2O <=> 2'-Deoxyinosine 5'-phosphate + Diphosphate (R03531, EC 3.6.1.66). Catalysed by XTP/dITP diphosphohydrolase: B9057_13795.
- 2'-Deoxyinosine 5'-phosphate => Deoxyinosine. 2'-Deoxyinosine 5'-phosphate + H2O <=> Deoxyinosine + Orthophosphate (R12958, EC 3.1.3.5, 3.1.3.89). Catalysed by 5'/3'-nucleotidase: B9057_08665; 5'-nucleotidase: B9057_13950; 5'-nucleotidase / UDP-sugar diphosphatase: B9057_09385.
- Deoxyinosine <=> Hypoxanthine. Deoxyinosine + Orthophosphate <=> Hypoxanthine + 2-Deoxy-D-ribose 1-phosphate (R02748, EC 2.4.2.1). Catalysed by purine-nucleoside phosphorylase: B9057_02240; purine-nucleoside phosphorylase: B9057_00650.
- IDP <=> ITP. ATP + IDP <=> ADP + ITP (R00722, EC 2.7.4.6). Catalysed by nucleoside-diphosphate kinase: B9057_08305.
- dAMP <=> dADP. ATP + dAMP <=> ADP + dADP (R01547, EC 2.7.4.3). Catalysed by adenylate kinase: B9057_01095.
- dAMP => Deoxyadenosine. dAMP + H2O <=> Deoxyadenosine + Orthophosphate (R02088, EC 3.1.3.5, 3.1.3.89). Catalysed by 5'/3'-nucleotidase: B9057_08665; 5'-nucleotidase: B9057_13950; 5'-nucleotidase / UDP-sugar diphosphatase: B9057_09385.
- Deoxyadenosine => Deoxyinosine. Deoxyadenosine + H2O <=> Deoxyinosine + Ammonia (R02556, EC 3.5.4.4). Catalysed by adenosine deaminase: B9057_09490.
- Deoxyadenosine <=> Adenine. Deoxyadenosine + Orthophosphate <=> Adenine + 2-Deoxy-D-ribose 1-phosphate (R02557, EC 2.4.2.1). Catalysed by purine-nucleoside phosphorylase: B9057_02240; purine-nucleoside phosphorylase: B9057_00650.

[Modules complete in this genome]
- Adenine ribonucleotide biosynthesis, IMP => ADP,ATP (M00049)
- Guanine ribonucleotide biosynthesis, IMP => GDP,GTP (M00050)
- Pyrimidine ribonucleotide biosynthesis, UMP => UDP/UTP,CDP/CTP (M00052)
- Guanine ribonucleotide degradation, GMP => Urate (M00959)
- Adenine ribonucleotide degradation, AMP => Urate (M00958)
